One subsystem of 1723384.0 (lanl/friendlyNets), a genome-scale metabolic model of Fenollaria timonensis: 3 reactions and 1 gene.
The model file names no subsystems; reactions are grouped by the subsystem or pathway that their identifiers have in BiGG, VMH, KEGG or MetaCyc, so a group may be only a fragment of its pathway.

- NADP + Glycerol-3-phosphate ⇌ NADPH + Glycerone-phosphate + H+ in the cytosol. sn-Glycerol-3-phosphate:NADP+ 2-oxidoreductase (EC 1.1.1.94), encoded by WP_058260573.1.
- NAD + Glycerol-3-phosphate ⇌ NADH + H+ + Glycerone-phosphate in the cytosol. sn-Glycerol-3-phosphate:NAD+ 2-oxidoreductase (EC 1.1.1.8, 1.1.1.94), encoded by WP_058260573.1.
- CMP + 2 H+ + Glycerol-3-phosphate → H2O + CDPglycerol in the cytosol. CDPglycerol phosphoglycerohydrolase (EC 3.6.1.16), no gene assigned.

Subsystem: Glycerophospholipid metabolism